AGORA2 Helicobacter pylori Shi112: Glycolysis/gluconeogenesis
Organism: Helicobacter pylori Shi112
21 reactions and 20 genes.
Reactions are grouped by the subsystem they have in other AGORA2 strains.

1. Acetyl Coenzyme A Synthetase, EC 6.2.1.1
   Acetate + ATP + CoA => Acetyl-CoA + AMP + Diphosphate  (cytoplasm)
   Genes: HPSH112_RS02240 or WP_001190264.1

2. pyruvate dehydrogenase (dihydrolipoamide) reversible, EC 2.3.1.12
   S-Acetyldihydrolipoamide + CoA <=> Acetyl-CoA + dihydrolipoamide  (cytoplasm)

3. pyruvate dehydrogenase (dihydrolipoamide dehydrogenase), EC 1.8.1.4
   dihydrolipoamide + NAD+ => H+ + lipoamide + NADH  (cytoplasm)

4. pyruvate dehydrogenase (lipoamide), EC 1.2.4.1
   H+ + lipoamide + Pyruvate => S-Acetyldihydrolipoamide + CO2  (cytoplasm)

5. alcohol dehydrogenase (ethanol), EC 1.1.1.1, 1.1.1.71
   Ethanol + NAD+ <=> Acetaldehyde + H+ + NADH  (cytoplasm)
   Genes: HPSH112_RS05390 or HPSH112_RS05390

6. Enolase, EC 4.2.1.11
   D-Glycerate 2-phosphate <=> H2O + Phosphoenolpyruvate  (cytoplasm)
   Genes: 1163740.3.157_3.peg

7. Fructose-Bisphosphate Aldolase, EC 4.1.2.13
   D-Fructose 1,6-bisphosphate <=> Dihydroxyacetone phosphate + Glyceraldehyde 3-phosphate  (cytoplasm)
   Genes: 1163740.3.179_5.peg

8. Triose-Phosphate Isomerase, EC 5.3.1.1
   Dihydroxyacetone phosphate <=> Glyceraldehyde 3-phosphate  (cytoplasm)
   Genes: 1163740.3.199_45.peg

9. Glyceraldehyde-3-Phosphate Dehydrogenase, EC 1.2.1.12, 1.2.1.59
   Glyceraldehyde 3-phosphate + NAD+ + phosphate <=> 3-Phospho-D-glyceroyl phosphate + H+ + NADH  (cytoplasm)
   Genes: 1163740.3.1369_11.peg or 1163740.3.971_11.peg

10. Diphosphoglyceromutase, EC 5.4.2.4
   3-Phospho-D-glyceroyl phosphate <=> 2,3-bisphosphonato-D-glycerate(5-) + H+  (cytoplasm)
   Genes: HPSH112_RS06310

11. Phosphoglycerate Kinase, EC 2.7.2.3
   3-Phospho-D-glycerate + ATP <=> 3-Phospho-D-glyceroyl phosphate + ADP  (cytoplasm)
   Genes: 1163740.3.1368_30.peg

12. Fructose-Bisphosphatase, EC 3.1.3.11
   D-Fructose 1,6-bisphosphate + H2O => D-Fructose 6-phosphate + phosphate  (cytoplasm)
   Genes: 1163740.3.1596_8.peg

13. beta-D-Glucose 6-phosphate ketol-isomerase, EC 5.3.1.9
   beta-D-glucose 6-phosphate <=> D-Fructose 6-phosphate  (cytoplasm)
   Genes: WP_000957578.1 or HPSH112_RS05720

14. Glucose-6-Phosphate Isomerase, EC 5.3.1.9
   D-Glucose 6-phosphate <=> D-Fructose 6-phosphate  (cytoplasm)
   Genes: 1163740.3.1180_27.peg

15. Hexokinase (D-Glucose:ATP), EC 2.7.1.1, 2.7.1.2
   ATP + D-glucose => ADP + D-Glucose 6-phosphate + H+  (cytoplasm)
   Genes: WP_001126858.1 or HPSH112_RS05385

16. alpha-D-Glucose 6-phosphate ketol-isomerase, EC 5.3.1.9
   D-Glucose 6-phosphate <=> beta-D-glucose 6-phosphate  (cytoplasm)
   Genes: HPSH112_RS05720 or WP_000957578.1

17. Phosphoglucomutase, EC 5.4.2.2, 5.4.2.5, 5.4.2.8
   D-Glucose 1-phosphate <=> D-Glucose 6-phosphate  (cytoplasm)
   Genes: HPSH112_RS06310

18. ATPD-glucose 6-phosphotransferase, EC 2.7.1.1
   ATP + beta D-glucose => ADP + beta-D-glucose 6-phosphate + H+  (cytoplasm)
   Genes: HPSH112_RS05385 or WP_001126858.1

19. Phosphofructokinase, EC 2.7.1.11
   ATP + D-Tagatose 6-phosphate => ADP + H+ + D-Tagatose 1,6-biphosphate  (cytoplasm)
   Genes: WP_000542947.1

20. Phosphoglycerate Mutase, EC 5.4.2.1, 5.4.2.11, 5.4.2.12
   D-Glycerate 2-phosphate <=> 3-Phospho-D-glycerate  (cytoplasm)
   Genes: 1163740.3.1028_34.peg

21. phosphoenolpyruvate synthase, EC 2.7.9.2
   ATP + H2O + Pyruvate => AMP + 2 H+ + Phosphoenolpyruvate + phosphate  (cytoplasm)
   Genes: HPSH112_RS00600 or WP_001269183.1

Genes: HPSH112_RS02240, WP_001190264.1, HPSH112_RS05390, HPSH112_RS06310, 1163740.3.157_3.peg, 1163740.3.179_5.peg, 1163740.3.1596_8.peg, HPSH112_RS05720, WP_000957578.1, 1163740.3.1369_11.peg, 1163740.3.971_11.peg, WP_001126858.1, HPSH112_RS05385, WP_000542947.1, 1163740.3.1180_27.peg, 1163740.3.1368_30.peg, 1163740.3.1028_34.peg, HPSH112_RS00600, WP_001269183.1, 1163740.3.199_45.peg